One subsystem of AGORA2 Paraclostridium bifermentans ATCC 638, a genome-scale metabolic model of Paraclostridium bifermentans ATCC 638, version 2.01: 154 reactions and 148 genes (part 2 of 2).
Reactions are grouped by the subsystem they have in other AGORA2 strains.

69. Glycyl-L-glutamate transport via ABC system
   ATP [cytoplasm] + Glycyl-L-glutamate [extracellular] + Water [cytoplasm] → ADP [cytoplasm] + Glycyl-L-glutamate [cytoplasm] + proton [cytoplasm] + hydrogenphosphate [cytoplasm]
   Genes: Paraclostridium_bifermentans_ATCC_638__.RAST.CDS.2290 or Paraclostridium_bifermentans_ATCC_638__.RAST.CDS.2289 or Paraclostridium_bifermentans_ATCC_638__.RAST.CDS.2195 or Paraclostridium_bifermentans_ATCC_638__.RAST.CDS.3065 or Paraclostridium_bifermentans_ATCC_638__.RAST.CDS.2197 or Paraclostridium_bifermentans_ATCC_638__.RAST.CDS.2291 or Paraclostridium_bifermentans_ATCC_638__.RAST.CDS.3063 or Paraclostridium_bifermentans_ATCC_638__.RAST.CDS.2196 or Paraclostridium_bifermentans_ATCC_638__.RAST.CDS.3064 or Paraclostridium_bifermentans_ATCC_638__.RAST.CDS.962 or Paraclostridium_bifermentans_ATCC_638__.RAST.CDS.1363 or Paraclostridium_bifermentans_ATCC_638__.RAST.CDS.1018 or Paraclostridium_bifermentans_ATCC_638__.RAST.CDS.2199 or Paraclostridium_bifermentans_ATCC_638__.RAST.CDS.1757 or Paraclostridium_bifermentans_ATCC_638__.RAST.CDS.2293 or Paraclostridium_bifermentans_ATCC_638__.RAST.CDS.3059 or Paraclostridium_bifermentans_ATCC_638__.RAST.CDS.3060 or Paraclostridium_bifermentans_ATCC_638__.RAST.CDS.2133

70. Transport of Glycylleucine by the Apical Pept1 Amino Acid Transporters
   Glycylleucine [extracellular] + proton [extracellular] → Glycylleucine [cytoplasm] + proton [cytoplasm]
   Genes: Paraclostridium_bifermentans_ATCC_638__.RAST.CDS.3065 or Paraclostridium_bifermentans_ATCC_638__.RAST.CDS.2290 or Paraclostridium_bifermentans_ATCC_638__.RAST.CDS.2289 or Paraclostridium_bifermentans_ATCC_638__.RAST.CDS.2195 or Paraclostridium_bifermentans_ATCC_638__.RAST.CDS.2291 or Paraclostridium_bifermentans_ATCC_638__.RAST.CDS.2197 or Paraclostridium_bifermentans_ATCC_638__.RAST.CDS.3063 or Paraclostridium_bifermentans_ATCC_638__.RAST.CDS.2196 or Paraclostridium_bifermentans_ATCC_638__.RAST.CDS.3064 or Paraclostridium_bifermentans_ATCC_638__.RAST.CDS.962 or Paraclostridium_bifermentans_ATCC_638__.RAST.CDS.1363 or Paraclostridium_bifermentans_ATCC_638__.RAST.CDS.1018 or Paraclostridium_bifermentans_ATCC_638__.RAST.CDS.2199 or Paraclostridium_bifermentans_ATCC_638__.RAST.CDS.1757 or Paraclostridium_bifermentans_ATCC_638__.RAST.CDS.2293 or Paraclostridium_bifermentans_ATCC_638__.RAST.CDS.3059 or Paraclostridium_bifermentans_ATCC_638__.RAST.CDS.3060 or Paraclostridium_bifermentans_ATCC_638__.RAST.CDS.2133

71. Glycyl-L-methionine transport via ABC system
   ATP [cytoplasm] + Glycyl-L-methionine [extracellular] + Water [cytoplasm] → ADP [cytoplasm] + Glycyl-L-methionine [cytoplasm] + proton [cytoplasm] + hydrogenphosphate [cytoplasm]
   Genes: Paraclostridium_bifermentans_ATCC_638__.RAST.CDS.3065 or Paraclostridium_bifermentans_ATCC_638__.RAST.CDS.2290 or Paraclostridium_bifermentans_ATCC_638__.RAST.CDS.2289 or Paraclostridium_bifermentans_ATCC_638__.RAST.CDS.2195 or Paraclostridium_bifermentans_ATCC_638__.RAST.CDS.2197 or Paraclostridium_bifermentans_ATCC_638__.RAST.CDS.2291 or Paraclostridium_bifermentans_ATCC_638__.RAST.CDS.3063 or Paraclostridium_bifermentans_ATCC_638__.RAST.CDS.3064 or Paraclostridium_bifermentans_ATCC_638__.RAST.CDS.2196 or Paraclostridium_bifermentans_ATCC_638__.RAST.CDS.962 or Paraclostridium_bifermentans_ATCC_638__.RAST.CDS.3060 or Paraclostridium_bifermentans_ATCC_638__.RAST.CDS.2133 or Paraclostridium_bifermentans_ATCC_638__.RAST.CDS.3059 or Paraclostridium_bifermentans_ATCC_638__.RAST.CDS.2293 or Paraclostridium_bifermentans_ATCC_638__.RAST.CDS.1757 or Paraclostridium_bifermentans_ATCC_638__.RAST.CDS.2199 or Paraclostridium_bifermentans_ATCC_638__.RAST.CDS.1018 or Paraclostridium_bifermentans_ATCC_638__.RAST.CDS.1363

72. Glycyl-L-phenylalanine transport via ABC system
   ATP [cytoplasm] + Glycylphenylalanine [extracellular] + Water [cytoplasm] → ADP [cytoplasm] + Glycylphenylalanine [cytoplasm] + proton [cytoplasm] + hydrogenphosphate [cytoplasm]
   Genes: Paraclostridium_bifermentans_ATCC_638__.RAST.CDS.2195 or Paraclostridium_bifermentans_ATCC_638__.RAST.CDS.2290 or Paraclostridium_bifermentans_ATCC_638__.RAST.CDS.2289 or Paraclostridium_bifermentans_ATCC_638__.RAST.CDS.3065 or Paraclostridium_bifermentans_ATCC_638__.RAST.CDS.2291 or Paraclostridium_bifermentans_ATCC_638__.RAST.CDS.2197 or Paraclostridium_bifermentans_ATCC_638__.RAST.CDS.3063 or Paraclostridium_bifermentans_ATCC_638__.RAST.CDS.3064 or Paraclostridium_bifermentans_ATCC_638__.RAST.CDS.2196 or Paraclostridium_bifermentans_ATCC_638__.RAST.CDS.962 or Paraclostridium_bifermentans_ATCC_638__.RAST.CDS.2293 or Paraclostridium_bifermentans_ATCC_638__.RAST.CDS.2133 or Paraclostridium_bifermentans_ATCC_638__.RAST.CDS.3060 or Paraclostridium_bifermentans_ATCC_638__.RAST.CDS.3059 or Paraclostridium_bifermentans_ATCC_638__.RAST.CDS.2199 or Paraclostridium_bifermentans_ATCC_638__.RAST.CDS.1757 or Paraclostridium_bifermentans_ATCC_638__.RAST.CDS.1363 or Paraclostridium_bifermentans_ATCC_638__.RAST.CDS.1018

73. Glycyl-L-proline transport via ABC system
   ATP [cytoplasm] + Glycylproline [extracellular] + Water [cytoplasm] → ADP [cytoplasm] + Glycylproline [cytoplasm] + proton [cytoplasm] + hydrogenphosphate [cytoplasm]
   Genes: Paraclostridium_bifermentans_ATCC_638__.RAST.CDS.2290 or Paraclostridium_bifermentans_ATCC_638__.RAST.CDS.2289 or Paraclostridium_bifermentans_ATCC_638__.RAST.CDS.2195 or Paraclostridium_bifermentans_ATCC_638__.RAST.CDS.3065 or Paraclostridium_bifermentans_ATCC_638__.RAST.CDS.3063 or Paraclostridium_bifermentans_ATCC_638__.RAST.CDS.2197 or Paraclostridium_bifermentans_ATCC_638__.RAST.CDS.2291 or Paraclostridium_bifermentans_ATCC_638__.RAST.CDS.2196 or Paraclostridium_bifermentans_ATCC_638__.RAST.CDS.3064 or Paraclostridium_bifermentans_ATCC_638__.RAST.CDS.962 or Paraclostridium_bifermentans_ATCC_638__.RAST.CDS.2199 or Paraclostridium_bifermentans_ATCC_638__.RAST.CDS.1757 or Paraclostridium_bifermentans_ATCC_638__.RAST.CDS.1363 or Paraclostridium_bifermentans_ATCC_638__.RAST.CDS.1018 or Paraclostridium_bifermentans_ATCC_638__.RAST.CDS.2293 or Paraclostridium_bifermentans_ATCC_638__.RAST.CDS.3059 or Paraclostridium_bifermentans_ATCC_638__.RAST.CDS.3060 or Paraclostridium_bifermentans_ATCC_638__.RAST.CDS.2133

74. Glycyl-L-tyrosine transport via ABC system
   ATP [cytoplasm] + Glycyl-L-tyrosine [extracellular] + Water [cytoplasm] → ADP [cytoplasm] + Glycyl-L-tyrosine [cytoplasm] + proton [cytoplasm] + hydrogenphosphate [cytoplasm]
   Genes: Paraclostridium_bifermentans_ATCC_638__.RAST.CDS.3065 or Paraclostridium_bifermentans_ATCC_638__.RAST.CDS.2290 or Paraclostridium_bifermentans_ATCC_638__.RAST.CDS.2289 or Paraclostridium_bifermentans_ATCC_638__.RAST.CDS.2195 or Paraclostridium_bifermentans_ATCC_638__.RAST.CDS.2197 or Paraclostridium_bifermentans_ATCC_638__.RAST.CDS.2291 or Paraclostridium_bifermentans_ATCC_638__.RAST.CDS.3063 or Paraclostridium_bifermentans_ATCC_638__.RAST.CDS.2196 or Paraclostridium_bifermentans_ATCC_638__.RAST.CDS.3064 or Paraclostridium_bifermentans_ATCC_638__.RAST.CDS.962 or Paraclostridium_bifermentans_ATCC_638__.RAST.CDS.1757 or Paraclostridium_bifermentans_ATCC_638__.RAST.CDS.2199 or Paraclostridium_bifermentans_ATCC_638__.RAST.CDS.1018 or Paraclostridium_bifermentans_ATCC_638__.RAST.CDS.1363 or Paraclostridium_bifermentans_ATCC_638__.RAST.CDS.3060 or Paraclostridium_bifermentans_ATCC_638__.RAST.CDS.2133 or Paraclostridium_bifermentans_ATCC_638__.RAST.CDS.3059 or Paraclostridium_bifermentans_ATCC_638__.RAST.CDS.2293

75. glycine reversible transport via sodium symport
   Glycine [extracellular] + Sodium [extracellular] ⇌ Glycine [cytoplasm] + Sodium [cytoplasm]
   Genes: Paraclostridium_bifermentans_ATCC_638__.RAST.CDS.1846 or Paraclostridium_bifermentans_ATCC_638__.RAST.CDS.2245

76. H2O Transport via Diffusion
   Water [extracellular] ⇌ Water [cytoplasm]

77. hydrogen transport
   Hydrogen [cytoplasm] ⇌ Hydrogen [extracellular]

78. Heme transport via ABC system, EC 3.6.3.41
   ATP [cytoplasm] + Water [cytoplasm] + Protoheme [extracellular] → ADP [cytoplasm] + proton [cytoplasm] + Protoheme [cytoplasm] + hydrogenphosphate [cytoplasm]

79. hexanesulfonate transport via ABC system
   ATP [cytoplasm] + Water [cytoplasm] + hexanesulfonate [extracellular] → ADP [cytoplasm] + proton [cytoplasm] + hexanesulfonate [cytoplasm] + hydrogenphosphate [cytoplasm]
   Genes: unknown genes and Paraclostridium_bifermentans_ATCC_638__.RAST.CDS.2568

80. Mercury (Hg+2) ABC transporter
   ATP [cytoplasm] + Water [cytoplasm] + Hg2+ [cytoplasm] → ADP [cytoplasm] + proton [cytoplasm] + Hg2+ [extracellular] + hydrogenphosphate [cytoplasm]
   Genes: Paraclostridium_bifermentans_ATCC_638__.RAST.CDS.218 or Paraclostridium_bifermentans_ATCC_638__.RAST.CDS.1721 or Paraclostridium_bifermentans_ATCC_638__.RAST.CDS.2202

81. L-histidine reversible transport via proton symport
   proton [extracellular] + L-histidine [extracellular] ⇌ proton [cytoplasm] + L-histidine [cytoplasm]

82. Hypoxanthine transport irreversible
   Hypoxanthine [extracellular] → Hypoxanthine [cytoplasm]
   Genes: Paraclostridium_bifermentans_ATCC_638__.RAST.CDS.178 or Paraclostridium_bifermentans_ATCC_638__.RAST.CDS.176 or Paraclostridium_bifermentans_ATCC_638__.RAST.CDS.2921 or Paraclostridium_bifermentans_ATCC_638__.RAST.CDS.2381

83. L-isoleucine reversible transport via proton symport
   proton [extracellular] + L-isoleucine [extracellular] ⇌ proton [cytoplasm] + L-isoleucine [cytoplasm]
   Genes: Paraclostridium_bifermentans_ATCC_638__.RAST.CDS.3219 or Paraclostridium_bifermentans_ATCC_638__.RAST.CDS.2593 or Paraclostridium_bifermentans_ATCC_638__.RAST.CDS.490 or Paraclostridium_bifermentans_ATCC_638__.RAST.CDS.1048

84. Indole transport via proton symport, reversible
   proton [extracellular] + Indole [extracellular] ⇌ proton [cytoplasm] + Indole [cytoplasm]

85. Indole-3-pyruvate decarboxylase, EC 4.1.1.43, 4.1.1.74
   proton + Indolepyruvate ⇌ Carbon dioxide + indol-3-ylacetaldehyde  (cytoplasm)
   Genes: Paraclostridium_bifermentans_ATCC_638__.RAST.CDS.510

86. Inosine Transport in via Proton Symport, Reversible
   proton [extracellular] + Inosine [extracellular] ⇌ proton [cytoplasm] + Inosine [cytoplasm]
   Genes: Paraclostridium_bifermentans_ATCC_638__.RAST.CDS.1798 or Paraclostridium_bifermentans_ATCC_638__.RAST.CDS.1814

87. isethionate transport via ABC system
   ATP [cytoplasm] + Water [cytoplasm] + Isethionic acid [extracellular] → ADP [cytoplasm] + proton [cytoplasm] + Isethionic acid [cytoplasm] + hydrogenphosphate [cytoplasm]
   Genes: unknown genes and Paraclostridium_bifermentans_ATCC_638__.RAST.CDS.2568

88. Isobutyrate transport via proton symport
   proton [extracellular] + Isobutyrate, 2-Methylpropanoate [extracellular] ⇌ proton [cytoplasm] + Isobutyrate, 2-Methylpropanoate [cytoplasm]

89. Isocaproate transport via proton symport
   proton [extracellular] + Isocaproate [extracellular] ⇌ proton [cytoplasm] + Isocaproate [cytoplasm]

90. Isovalerate transport via proton symport
   proton [extracellular] + Isovalerate, 3-Methylbutanoate [extracellular] ⇌ proton [cytoplasm] + Isovalerate, 3-Methylbutanoate [cytoplasm]

91. L-cysteate transport via ABC system
   L-cysteate(1-) [extracellular] + ATP [cytoplasm] + Water [cytoplasm] → L-cysteate(1-) [cytoplasm] + ADP [cytoplasm] + proton [cytoplasm] + hydrogenphosphate [cytoplasm]
   Genes: unknown genes and Paraclostridium_bifermentans_ATCC_638__.RAST.CDS.2568

92. L-leucine reversible transport via proton symport
   proton [extracellular] + L-leucine [extracellular] ⇌ proton [cytoplasm] + L-leucine [cytoplasm]
   Genes: Paraclostridium_bifermentans_ATCC_638__.RAST.CDS.2593 or Paraclostridium_bifermentans_ATCC_638__.RAST.CDS.490 or Paraclostridium_bifermentans_ATCC_638__.RAST.CDS.1048 or Paraclostridium_bifermentans_ATCC_638__.RAST.CDS.3219

93. L-lysine reversible transport via proton symport
   proton [extracellular] + L-lysine [extracellular] ⇌ proton [cytoplasm] + L-lysine [cytoplasm]
   Genes: Paraclostridium_bifermentans_ATCC_638__.RAST.CDS.2844

94. L-Lactate Reversible Transport via Proton Symport
   proton [extracellular] + L-lactate [extracellular] ⇌ proton [cytoplasm] + L-lactate [cytoplasm]

95. maltose transport via ABC system, EC 3.6.3.19
   ATP [cytoplasm] + Water [cytoplasm] + Maltose [extracellular] → ADP [cytoplasm] + proton [cytoplasm] + Maltose [cytoplasm] + hydrogenphosphate [cytoplasm]
   Genes: (unknown gene and Paraclostridium_bifermentans_ATCC_638__.RAST.CDS.771 and Paraclostridium_bifermentans_ATCC_638__.RAST.CDS.770) or Paraclostridium_bifermentans_ATCC_638__.RAST.CDS.863

96. maltose transport via PEP:Pyr PTS
   Maltose [extracellular] + Phosphoenolpyruvate [cytoplasm] → Maltose 6-phosphate [cytoplasm] + Pyruvate [cytoplasm]
   Genes: (Paraclostridium_bifermentans_ATCC_638__.RAST.CDS.1201 or Paraclostridium_bifermentans_ATCC_638__.RAST.CDS.276) and unknown gene and (Paraclostridium_bifermentans_ATCC_638__.RAST.CDS.1201 or Paraclostridium_bifermentans_ATCC_638__.RAST.CDS.276) and Paraclostridium_bifermentans_ATCC_638__.RAST.CDS.2784

97. mannose transport via ABC transporter
   ATP [cytoplasm] + Water [cytoplasm] + D-Mannose [extracellular] → ADP [cytoplasm] + proton [cytoplasm] + D-Mannose [cytoplasm] + hydrogenphosphate [cytoplasm]

98. D-mannose transport via PEP:Pyr PTS
   D-Mannose [extracellular] + Phosphoenolpyruvate [cytoplasm] → D-Mannose 6-phosphate [cytoplasm] + Pyruvate [cytoplasm]
   Genes: Paraclostridium_bifermentans_ATCC_638__.RAST.CDS.2784 and unknown genes and Paraclostridium_bifermentans_ATCC_638__.RAST.CDS.2771

99. L-methionyl-L-alanine transport via ABC system
   ATP [cytoplasm] + Water [cytoplasm] + L-methionyl-L-alanine [extracellular] → ADP [cytoplasm] + proton [cytoplasm] + L-methionyl-L-alanine [cytoplasm] + hydrogenphosphate [cytoplasm]
   Genes: Paraclostridium_bifermentans_ATCC_638__.RAST.CDS.3065 or Paraclostridium_bifermentans_ATCC_638__.RAST.CDS.2289 or Paraclostridium_bifermentans_ATCC_638__.RAST.CDS.2290 or Paraclostridium_bifermentans_ATCC_638__.RAST.CDS.2195 or Paraclostridium_bifermentans_ATCC_638__.RAST.CDS.2291 or Paraclostridium_bifermentans_ATCC_638__.RAST.CDS.2197 or Paraclostridium_bifermentans_ATCC_638__.RAST.CDS.3063 or Paraclostridium_bifermentans_ATCC_638__.RAST.CDS.2196 or Paraclostridium_bifermentans_ATCC_638__.RAST.CDS.3064 or Paraclostridium_bifermentans_ATCC_638__.RAST.CDS.962 or Paraclostridium_bifermentans_ATCC_638__.RAST.CDS.1363 or Paraclostridium_bifermentans_ATCC_638__.RAST.CDS.1018 or Paraclostridium_bifermentans_ATCC_638__.RAST.CDS.2199 or Paraclostridium_bifermentans_ATCC_638__.RAST.CDS.1757 or Paraclostridium_bifermentans_ATCC_638__.RAST.CDS.2293 or Paraclostridium_bifermentans_ATCC_638__.RAST.CDS.3059 or Paraclostridium_bifermentans_ATCC_638__.RAST.CDS.3060 or Paraclostridium_bifermentans_ATCC_638__.RAST.CDS.2133

100. Menaquinone secretion (menaquinone 7)
   Menaquinone 7 [extracellular] → Menaquinone 7 [cytoplasm]

101. mannitol transport via PEP:Pyr PTS
   D-Mannitol [extracellular] + Phosphoenolpyruvate [cytoplasm] → D-Mannitol 1-phosphate [cytoplasm] + Pyruvate [cytoplasm]
   Genes: unknown genes and Paraclostridium_bifermentans_ATCC_638__.RAST.CDS.2784 and unknown genes

102. manganese transport in via proton symport
   proton [extracellular] + Mn2+ [extracellular] → proton [cytoplasm] + Mn2+ [cytoplasm]

103. MOPS transport via ABC system
   ATP [cytoplasm] + Water [cytoplasm] + 3-(n-Morpholino)Propanesulfonic Acid [extracellular] → ADP [cytoplasm] + proton [cytoplasm] + 3-(n-Morpholino)Propanesulfonic Acid [cytoplasm] + hydrogenphosphate [cytoplasm]
   Genes: unknown gene and Paraclostridium_bifermentans_ATCC_638__.RAST.CDS.2568 and unknown gene

104. methanesulfonate transport via ABC system (periplasm)
   ATP [cytoplasm] + Water [cytoplasm] + methanesulfonate [extracellular] → ADP [cytoplasm] + proton [cytoplasm] + methanesulfonate [cytoplasm] + hydrogenphosphate [cytoplasm]
   Genes: Paraclostridium_bifermentans_ATCC_638__.RAST.CDS.2568 and unknown genes

105. Nicotinic acid transport by proton symport reversible
   proton [cytoplasm] + Nicotinate [cytoplasm] ⇌ proton [extracellular] + Nicotinate [extracellular]

106. Sodium Proton Antiporter (H:Na Is 1:1)
   proton [extracellular] + Sodium [cytoplasm] ⇌ proton [cytoplasm] + Sodium [extracellular]
   Genes: Paraclostridium_bifermentans_ATCC_638__.RAST.CDS.1794 or Paraclostridium_bifermentans_ATCC_638__.RAST.CDS.2898 or Paraclostridium_bifermentans_ATCC_638__.RAST.CDS.1952 or Paraclostridium_bifermentans_ATCC_638__.RAST.CDS.1570 or ((Paraclostridium_bifermentans_ATCC_638__.RAST.CDS.1570 or Paraclostridium_bifermentans_ATCC_638__.RAST.CDS.1952) and (Paraclostridium_bifermentans_ATCC_638__.RAST.CDS.2850 or Paraclostridium_bifermentans_ATCC_638__.RAST.CDS.1282 or Paraclostridium_bifermentans_ATCC_638__.RAST.CDS.2904))

107. Transport of Ammonium ion, EC 3.2.1.18
   Ammonium [extracellular] ⇌ Ammonium [cytoplasm]

108. O2 transport in via diffusion
   O2 [extracellular] → O2 [cytoplasm]

109. Lead (Pb+2) ABC transporter
   ATP [cytoplasm] + Water [cytoplasm] + Lead [cytoplasm] → ADP [cytoplasm] + proton [cytoplasm] + Lead [extracellular] + hydrogenphosphate [cytoplasm]
   Genes: Paraclostridium_bifermentans_ATCC_638__.RAST.CDS.1721 or Paraclostridium_bifermentans_ATCC_638__.RAST.CDS.218 or Paraclostridium_bifermentans_ATCC_638__.RAST.CDS.2202

110. L-phenylalanine reversible transport via proton symport
   proton [extracellular] + L-phenylalanine [extracellular] ⇌ proton [cytoplasm] + L-phenylalanine [cytoplasm]

111. phosphate transport via ABC system, EC 3.6.3.27
   ATP [cytoplasm] + Water [cytoplasm] + hydrogenphosphate [extracellular] → ADP [cytoplasm] + proton [cytoplasm] + 2 hydrogenphosphate [cytoplasm]
   Genes: Paraclostridium_bifermentans_ATCC_638__.RAST.CDS.2994 and Paraclostridium_bifermentans_ATCC_638__.RAST.CDS.802 and Paraclostridium_bifermentans_ATCC_638__.RAST.CDS.2996 and Paraclostridium_bifermentans_ATCC_638__.RAST.CDS.2995

112. PIt7ir
   3 Sodium [extracellular] + hydrogenphosphate [extracellular] → 3 Sodium [cytoplasm] + hydrogenphosphate [cytoplasm]
   Genes: Paraclostridium_bifermentans_ATCC_638__.RAST.CDS.971 or Paraclostridium_bifermentans_ATCC_638__.RAST.CDS.2288 or Paraclostridium_bifermentans_ATCC_638__.RAST.CDS.3007 or Paraclostridium_bifermentans_ATCC_638__.RAST.CDS.1274

113. Pantothenate sodium symporter
   Sodium [extracellular] + (R)-Pantothenate [extracellular] → Sodium [cytoplasm] + (R)-Pantothenate [cytoplasm]
   Genes: Paraclostridium_bifermentans_ATCC_638__.RAST.CDS.1962

114. Propionate transport via proton symport reversible
   proton [cytoplasm] + Propionate [cytoplasm] ⇌ proton [extracellular] + Propionate [extracellular]

115. Transport of Proline via Pat4
   L-proline [extracellular] ⇌ L-proline [cytoplasm]
   Genes: Paraclostridium_bifermentans_ATCC_638__.RAST.CDS.1888

116. L-proline transport via ABC system
   ATP [cytoplasm] + Water [cytoplasm] + L-proline [extracellular] → ADP [cytoplasm] + proton [cytoplasm] + hydrogenphosphate [cytoplasm] + L-proline [cytoplasm]
   Genes: Paraclostridium_bifermentans_ATCC_638__.RAST.CDS.1132 or Paraclostridium_bifermentans_ATCC_638__.RAST.CDS.1133

117. L proline transport in via proton symport
   proton [extracellular] + L-proline [extracellular] → proton [cytoplasm] + L-proline [cytoplasm]

118. Putrescine-ABC transport, EC 3.6.3.31
   ATP [cytoplasm] + Water [cytoplasm] + Putrescine [extracellular] → ADP [cytoplasm] + proton [cytoplasm] + hydrogenphosphate [cytoplasm] + Putrescine [cytoplasm]
   Genes: (Paraclostridium_bifermentans_ATCC_638__.RAST.CDS.448 or Paraclostridium_bifermentans_ATCC_638__.RAST.CDS.1930 or Paraclostridium_bifermentans_ATCC_638__.RAST.CDS.1395) and Paraclostridium_bifermentans_ATCC_638__.RAST.CDS.450 and Paraclostridium_bifermentans_ATCC_638__.RAST.CDS.449 and unknown gene and (Paraclostridium_bifermentans_ATCC_638__.RAST.CDS.3223 or Paraclostridium_bifermentans_ATCC_638__.RAST.CDS.451) and unknown genes

119. Ubiquinone-8 uptake via ABC transporter
   ATP [cytoplasm] + Water [cytoplasm] + Ubiquinone-8 [extracellular] → ADP [cytoplasm] + proton [cytoplasm] + hydrogenphosphate [cytoplasm] + Ubiquinone-8 [cytoplasm]

120. raffinose transport via ABC system (import)
   ATP [cytoplasm] + Water [cytoplasm] + Raffinose [extracellular] → ADP [cytoplasm] + proton [cytoplasm] + hydrogenphosphate [cytoplasm] + Raffinose [cytoplasm]

121. riboflavin transport in via proton symport reversible
   proton [extracellular] + Riboflavin [extracellular] ⇌ proton [cytoplasm] + Riboflavin [cytoplasm]
   Genes: Paraclostridium_bifermentans_ATCC_638__.RAST.CDS.131

122. salicin transport via PEP:Pyr PTS
   Phosphoenolpyruvate [cytoplasm] + Salicin [extracellular] → Pyruvate [cytoplasm] + Salicin 6-phosphate [cytoplasm]
   Genes: unknown genes and Paraclostridium_bifermentans_ATCC_638__.RAST.CDS.2784 and unknown genes

123. D sorbitol transport via PEPPyr PTS
   Phosphoenolpyruvate [cytoplasm] + D-glucitol [extracellular] → Pyruvate [cytoplasm] + D-Sorbitol 6-phosphate [cytoplasm]
   Genes: unknown genes and Paraclostridium_bifermentans_ATCC_638__.RAST.CDS.2784 and unknown gene

124. L-serine reversible transport via proton symport
   proton [extracellular] + L-serine [extracellular] ⇌ proton [cytoplasm] + L-serine [cytoplasm]

125. Siroheme transport via ABC system
   ATP [cytoplasm] + Water [cytoplasm] + Siroheme [extracellular] → ADP [cytoplasm] + proton [cytoplasm] + hydrogenphosphate [cytoplasm] + Siroheme [cytoplasm]

126. sulfate transport in via proton symport
   proton [extracellular] + sulfate [extracellular] ⇌ proton [cytoplasm] + sulfate [cytoplasm]
   Genes: Paraclostridium_bifermentans_ATCC_638__.RAST.CDS.2395

127. spermidine transport via ABC system, EC 3.6.3.31
   ATP [cytoplasm] + Water [cytoplasm] + Spermidine [extracellular] → ADP [cytoplasm] + proton [cytoplasm] + hydrogenphosphate [cytoplasm] + Spermidine [cytoplasm]
   Genes: (Paraclostridium_bifermentans_ATCC_638__.RAST.CDS.448 or Paraclostridium_bifermentans_ATCC_638__.RAST.CDS.1930 or Paraclostridium_bifermentans_ATCC_638__.RAST.CDS.1395) and Paraclostridium_bifermentans_ATCC_638__.RAST.CDS.450 and Paraclostridium_bifermentans_ATCC_638__.RAST.CDS.449 and unknown gene and (Paraclostridium_bifermentans_ATCC_638__.RAST.CDS.3223 or Paraclostridium_bifermentans_ATCC_638__.RAST.CDS.451) and unknown genes

128. succinate transport via proton symport
   proton [extracellular] + Succinate [extracellular] ⇌ proton [cytoplasm] + Succinate [cytoplasm]

129. sucrose transport via PEP:Pyr PTS, EC 2.7.1.69
   Phosphoenolpyruvate [cytoplasm] + Sucrose [extracellular] → Pyruvate [cytoplasm] + Sucrose 6-phosphate [cytoplasm]
   Genes: Paraclostridium_bifermentans_ATCC_638__.RAST.CDS.2784 and unknown genes

130. sulfoacetate transport via ABC system
   ATP [cytoplasm] + Water [cytoplasm] + sulfoacetate [extracellular] → ADP [cytoplasm] + proton [cytoplasm] + hydrogenphosphate [cytoplasm] + sulfoacetate [cytoplasm]
   Genes: unknown gene and Paraclostridium_bifermentans_ATCC_638__.RAST.CDS.2568 and unknown gene

131. taurine transport via ABC system, EC 3.6.3.36
   ATP [cytoplasm] + Water [cytoplasm] + Taurine [extracellular] → ADP [cytoplasm] + proton [cytoplasm] + hydrogenphosphate [cytoplasm] + Taurine [cytoplasm]
   Genes: unknown gene and Paraclostridium_bifermentans_ATCC_638__.RAST.CDS.2568 and unknown gene

132. Thymidine Transport in via Proton Symport Reversible
   proton [extracellular] + Thymidine [extracellular] ⇌ proton [cytoplasm] + Thymidine [cytoplasm]
   Genes: Paraclostridium_bifermentans_ATCC_638__.RAST.CDS.1814 or Paraclostridium_bifermentans_ATCC_638__.RAST.CDS.1798

133. Thiamine Transport in via Proton Antiport
   proton [cytoplasm] + Thiamin [extracellular] ⇌ proton [extracellular] + Thiamin [cytoplasm]

134. L-threonine reversible transport via proton symport
   proton [extracellular] + L-threonine [extracellular] ⇌ proton [cytoplasm] + L-threonine [cytoplasm]

135. trehalose transport via PEP:Pyr PTS, EC 2.7.1.69
   Phosphoenolpyruvate [cytoplasm] + Trehalose [extracellular] → Pyruvate [cytoplasm] + alpha,alpha-Trehalose 6-phosphate [cytoplasm]
   Genes: unknown genes and Paraclostridium_bifermentans_ATCC_638__.RAST.CDS.2784

136. L-tryptophan reversible transport via proton symport
   proton [extracellular] + L-tryptophan [extracellular] ⇌ proton [cytoplasm] + L-tryptophan [cytoplasm]
   Genes: Paraclostridium_bifermentans_ATCC_638__.RAST.CDS.3230

137. L-tyrosine reversible transport via proton symport
   proton [extracellular] + L-tyrosine [extracellular] ⇌ proton [cytoplasm] + L-tyrosine [cytoplasm]

138. uracil transport in via proton symport
   proton [extracellular] + uracil [extracellular] → proton [cytoplasm] + uracil [cytoplasm]
   Genes: Paraclostridium_bifermentans_ATCC_638__.RAST.CDS.2696

139. Uridine Transport in via Proton Symport Reversible
   proton [extracellular] + Uridine [extracellular] ⇌ proton [cytoplasm] + Uridine [cytoplasm]
   Genes: Paraclostridium_bifermentans_ATCC_638__.RAST.CDS.1814 or Paraclostridium_bifermentans_ATCC_638__.RAST.CDS.1798

140. L-valine reversible transport via proton symport
   proton [extracellular] + L-valine [extracellular] ⇌ proton [cytoplasm] + L-valine [cytoplasm]
   Genes: Paraclostridium_bifermentans_ATCC_638__.RAST.CDS.490 or Paraclostridium_bifermentans_ATCC_638__.RAST.CDS.2593 or Paraclostridium_bifermentans_ATCC_638__.RAST.CDS.1048 or Paraclostridium_bifermentans_ATCC_638__.RAST.CDS.3219

141. xanthine transport in via proton symport
   proton [extracellular] + Xanthine [extracellular] → proton [cytoplasm] + Xanthine [cytoplasm]
   Genes: Paraclostridium_bifermentans_ATCC_638__.RAST.CDS.2081

142. D-xylose transport via ABC system
   ATP [cytoplasm] + Water [cytoplasm] + aldehydo-D-xylose [extracellular] → ADP [cytoplasm] + proton [cytoplasm] + hydrogenphosphate [cytoplasm] + aldehydo-D-xylose [cytoplasm]

143. Major Facilitator (Mfs) Tcdb:2.A.18.6.3
   L-glutamate [extracellular] + Sodium [extracellular] → L-glutamate [cytoplasm] + Sodium [cytoplasm]
   Genes: Paraclostridium_bifermentans_ATCC_638__.RAST.CDS.1829 or Paraclostridium_bifermentans_ATCC_638__.RAST.CDS.748 or Paraclostridium_bifermentans_ATCC_638__.RAST.CDS.1414 or Paraclostridium_bifermentans_ATCC_638__.RAST.CDS.1034 or Paraclostridium_bifermentans_ATCC_638__.RAST.CDS.1480 or Paraclostridium_bifermentans_ATCC_638__.RAST.CDS.1937 or Paraclostridium_bifermentans_ATCC_638__.RAST.CDS.2150 or Paraclostridium_bifermentans_ATCC_638__.RAST.CDS.749 or Paraclostridium_bifermentans_ATCC_638__.RAST.CDS.2082 or Paraclostridium_bifermentans_ATCC_638__.RAST.CDS.1897

144. Major Facilitator(MFS) TCDB:2.A.1.14.6
   Chloride [extracellular] ⇌ Chloride [cytoplasm]
   Genes: Paraclostridium_bifermentans_ATCC_638__.RAST.CDS.3331

145. Copper transport via ABC system, EC 3.6.3.4
   ATP [cytoplasm] + Cu2+ [extracellular] + Water [cytoplasm] → ADP [cytoplasm] + Cu2+ [cytoplasm] + proton [cytoplasm] + hydrogenphosphate [cytoplasm]
   Genes: Paraclostridium_bifermentans_ATCC_638__.RAST.CDS.1721 or Paraclostridium_bifermentans_ATCC_638__.RAST.CDS.218 or Paraclostridium_bifermentans_ATCC_638__.RAST.CDS.2202

146. Copper export via ATPase, EC 3.6.3, 3.6.3.4
   ATP [cytoplasm] + Cu2+ [cytoplasm] + Water [cytoplasm] → ADP [cytoplasm] + Cu2+ [extracellular] + proton [cytoplasm] + hydrogenphosphate [cytoplasm]
   Genes: Paraclostridium_bifermentans_ATCC_638__.RAST.CDS.2202 or Paraclostridium_bifermentans_ATCC_638__.RAST.CDS.1721 or Paraclostridium_bifermentans_ATCC_638__.RAST.CDS.218

147. H+/K+ Gastric/Non-Gastric P-ATPase And ABC ATPase, EC 3.6.3.10, 3.6.3.12
   ATP [cytoplasm] + Water [cytoplasm] + potassium [extracellular] → ADP [cytoplasm] + proton [extracellular] + potassium [cytoplasm] + hydrogenphosphate [cytoplasm]
   Genes: Paraclostridium_bifermentans_ATCC_638__.RAST.CDS.1071 or Paraclostridium_bifermentans_ATCC_638__.RAST.CDS.1070 or Paraclostridium_bifermentans_ATCC_638__.RAST.CDS.1072

148. potassium transport via uniport reversible (facilitated diffusion)
   potassium [extracellular] ⇌ potassium [cytoplasm]

149. potassium proton antiporter irreversible
   proton [extracellular] + potassium [cytoplasm] → proton [cytoplasm] + potassium [extracellular]
   Genes: Paraclostridium_bifermentans_ATCC_638__.RAST.CDS.307 or Paraclostridium_bifermentans_ATCC_638__.RAST.CDS.308

150. Zinc transport out via antiport
   proton [extracellular] + potassium [extracellular] + Zinc [cytoplasm] ⇌ proton [cytoplasm] + potassium [cytoplasm] + Zinc [extracellular]

151. magnesium transport via ABC system, EC 3.6.3.2
   ATP [cytoplasm] + Water [cytoplasm] + magnesium [extracellular] → ADP [cytoplasm] + proton [cytoplasm] + magnesium [cytoplasm] + hydrogenphosphate [cytoplasm]

152. magnesium transport in/out via permease (no H+)
   magnesium [cytoplasm] ⇌ magnesium [extracellular]
   Genes: Paraclostridium_bifermentans_ATCC_638__.RAST.CDS.1688

153. D-ribose transport out via ABC system
   ATP [cytoplasm] + Water [cytoplasm] + D-ribose [cytoplasm] → ADP [cytoplasm] + proton [cytoplasm] + hydrogenphosphate [cytoplasm] + D-ribose [extracellular]
   Genes: Paraclostridium_bifermentans_ATCC_638__.RAST.CDS.1539 and Paraclostridium_bifermentans_ATCC_638__.RAST.CDS.1537 and Paraclostridium_bifermentans_ATCC_638__.RAST.CDS.1538 and (Paraclostridium_bifermentans_ATCC_638__.RAST.CDS.1536 or Paraclostridium_bifermentans_ATCC_638__.RAST.CDS.2058)

154. D-ribose transport via ABC system, EC 3.6.3.17
   ATP [cytoplasm] + Water [cytoplasm] + D-ribose [extracellular] → ADP [cytoplasm] + proton [cytoplasm] + hydrogenphosphate [cytoplasm] + D-ribose [cytoplasm]
   Genes: (Paraclostridium_bifermentans_ATCC_638__.RAST.CDS.2058 or Paraclostridium_bifermentans_ATCC_638__.RAST.CDS.1536) and Paraclostridium_bifermentans_ATCC_638__.RAST.CDS.1538 and Paraclostridium_bifermentans_ATCC_638__.RAST.CDS.1537 and Paraclostridium_bifermentans_ATCC_638__.RAST.CDS.1539

Subsystem: Transport, extracellular